Lactobacillus_rhamnosus_GG_SEED_model (chan-csu/modelEcnLggExoMetabolomes): genome-scale metabolic model of Lacticaseibacillus rhamnosus GG
File LrGG_20200729.mat in the GitHub repository chan-csu/modelEcnLggExoMetabolomes.

The model has 1440 reactions, 1201 metabolites and 522 genes. Metabolites by compartment: cytosol 932, extracellular space 263, unstated 6.

Subsystems (reactions, genes):
- Reactions with no subsystem: 402, 83
- Exchange and demand reactions: 270, 0
- Glycerolipid and Glycerophospholipid Metabolism in Bacteria: 67, 6
- Fatty Acid Biosynthesis FASII: 63, 8
- mycolic acid synthesis | Fatty Acid Biosynthesis FASII: 39, 4
- pyrimidine conversions: 25, 7
- ABC transporter dipeptide (TC 3.A.1.5.2): 19, 17
- Recycling of Peptidoglycan Amino Acids | Protein degradation: 18, 2
- Phosphate metabolism | Glycerolipid and Glycerophospholipid Metabolism in Bacteria: 16, 1
- Maltose and Maltodextrin Utilization: 14, 6
- Purine conversions: 11, 7
- Teichoic and lipoteichoic acids biosynthesis: 11, 4
- Fatty acid degradation regulons | Unsaturated Fatty Acid Metabolism | Carbonate Biomineralization | n-Phenylalkanoic acid degradation | Biotin biosynthesis: 10, 1
- Purine conversions | pyrimidine conversions: 9, 1
- Teichoic and lipoteichoic acids biosynthesis | Methicillin resistance in Staphylococci | D-Alanyl Lipoteichoic Acid Biosynthesis: 9, 1
- Coenzyme A Biosynthesis: 8, 4
- Isobutyryl-CoA to Propionyl-CoA Module | Isoleucine degradation | Branched chain amino acid degradation regulons: 8, 1
- Beta-Glucoside Metabolism: 8, 14
- Ribonucleotide reduction: 8, 4
- Alkanesulfonate assimilation | Alkanesulfonates Utilization: 8, 2
- Fermentations: Lactate | Lactate utilization | Respiratory dehydrogenases 1 | Fermentations: Mixed acid: 7, 6
- Lysine Biosynthesis DAP Pathway: 7, 8
- De Novo Purine Biosynthesis: 7, 9
- Peptidoglycan Biosynthesis | Peptidoglycan Biosynthesis 2: 7, 5
- Xanthosine utilization (xap region): 7, 1
- Lactose and Galactose Uptake and Utilization: 6, 7
- Folate Biosynthesis | Folate Biosynthesis (Phoenix Copy): 6, 3
- Histidine Biosynthesis: 6, 7
- Choline and Betaine Uptake and Betaine Biosynthesis: 6, 9
- Pyruvate metabolism I: anaplerotic reactions, PEP: 5, 5
- Thiamin biosynthesis: 5, 5
- Pyridoxin (Vitamin B6) Biosynthesis: 4, 1
- Methionine Biosynthesis: 4, 3
- Glycerol and Glycerol-3-phosphate Uptake and Utilization | Respiratory dehydrogenases 1: 4, 1
- Glycerol and Glycerol-3-phosphate Uptake and Utilization: 4, 10
- Auxin biosynthesis | Tryptophan synthesis: 4, 4
- Fructooligosaccharides(FOS) and Raffinose Utilization | Melibiose Utilization | Galactosylceramide and Sulfatide metabolism: 4, 2
- De Novo Pyrimidine Synthesis | YgfZ: 4, 3
- Glutathione-regulated potassium-efflux system and associated functions | Purine conversions | pyrimidine conversions: 4, 1
- Proteorhodopsin | Polyprenyl Diphosphate Biosynthesis: 4, 3
- Staphylococcal pathogenicity islands SaPI | Methionine Biosynthesis | Methionine Degradation: 4, 4
- NAD and NADP cofactor biosynthesis global: 3, 1
- NAD and NADP cofactor biosynthesis global | NAD regulation: 3, 2
- Glycine and Serine Utilization | Pyruvate Alanine Serine Interconversions: 3, 3
- Glutamine, Glutamate, Aspartate and Asparagine Biosynthesis: 3, 3
- MLST | Purine conversions: 3, 2
- Peptidoglycan Biosynthesis | UDP-N-acetylmuramate from Fructose-6-phosphate Biosynthesis | Peptidoglycan Biosynthesis 2: 3, 3
- Arginine Biosynthesis extended | Arginine Biosynthesis: 3, 4
- Aminotransferases:Aromatic Pathway and More, A work in progress | Histidine Biosynthesis | Homogentisate pathway of aromatic compound degradation: 3, 4
- Glycolysis and Gluconeogenesis, including Archaeal enzymes | Formaldehyde assimilation: Ribulose monophosphate pathway | Glycolysis and Gluconeogenesis | Sucrose Metabolism: 3, 1
- Trehalose Uptake and Utilization: 3, 5
- Deoxyribose and Deoxynucleoside Catabolism: 3, 2
- Hexitol degradation | Calvin-Benson cycle | Formaldehyde assimilation: Ribulose monophosphate pathway | Glycolysis and Gluconeogenesis: 3, 1
- Alanine biosynthesis | Leucine Biosynthesis | Isoleucine degradation | Aminotransferases:Aromatic Pathway and More, A work in progress | Pyruvate Alanine Serine Interconversions | Dehydrogenase complexes | Branched-Chain Amino Acid Biosynthesis | Leucine Degradation and HMG-CoA Metabolism | Methionine Salvage | Branched chain amino acid degradation regulons | Valine degradation: 3, 1
- Archaeal lipids | Mevalonate Branch of Isoprenoid Biosynthesis | Isoprenoid Biosynthesis: 3, 3
- Di-Inositol-Phosphate biosynthesis: 3, 1
- Folate Biosynthesis | Folate Biosynthesis (Phoenix Copy) | pyrimidine conversions: 3, 2
- Threonine and Homoserine Biosynthesis | Methionine Biosynthesis: 3, 2
- Fructose utilization: 3, 5
- Peptidoglycan Biosynthesis | Photorespiration (oxidative C2 cycle) | Glutamine synthetases | Peptidoglycan Biosynthesis 2 | Glutamine, Glutamate, Aspartate and Asparagine Biosynthesis | Ammonia assimilation: 3, 1
- Fructooligosaccharides(FOS) and Raffinose Utilization | Maltose and Maltodextrin Utilization: 3, 1
- ABC transporter branched-chain amino acid (TC 3.A.1.4.1): 3, 5
- Aromatic amino acid degradation: 3, 0
- riboflavin to FAD | Riboflavin, FMN and FAD metabolism: 2, 1
- Inorganic Sulfur Assimilation: 2, 0
- Polyamine Metabolism | Adenosyl nucleosidases | Methionine Salvage | Menaquinone Biosynthesis via Futalosine: 2, 1
- Propanediol utilization | Fermentations: Lactate | Ethanolamine utilization | MLST | C jejuni colonization of chick caeca | Pyruvate metabolism II: acetyl-CoA, acetogenesis from pyruvate | Fermentations: Mixed acid | Threonine anaerobic catabolism gene cluster | Acetyl-CoA pathway of CO2 fixation: 2, 1
- N-linked Glycosylation in Bacteria | Lactose and Galactose Uptake and Utilization | Lacto-N-Biose I and Galacto-N-Biose Metabolic Pathway | Rhamnose containing glycans | linker unit-arabinogalactan synthesis: 2, 2
- Sugar utilization in Thermotoga | Glycolysis and Gluconeogenesis | Entner-Doudoroff Pathway | Sugar utilization in Thermotogales | Sucrose Metabolism: 2, 1
- Threonine and Homoserine Biosynthesis | Phenylalanine synthesis | Proline, 4-hydroxyproline uptake and utilization | Aminotransferases:Aromatic Pathway and More, A work in progress | Glutamine, Glutamate, Aspartate and Asparagine Biosynthesis: 2, 1
- Proline, 4-hydroxyproline uptake and utilization | Glyoxylate bypass: 2, 3
- Lysine Biosynthesis DAP Pathway | Threonine and Homoserine Biosynthesis: 2, 3
- Fermentations: Lactate | Acetone Butanol Ethanol Synthesis | Glycerolipid and Glycerophospholipid Metabolism in Bacteria | Fermentations: Mixed acid: 2, 1
- Glycolysis and Gluconeogenesis, including Archaeal enzymes | Hexitol degradation | N-Acetyl-Galactosamine and Galactosamine Utilization | Glycolysis and Gluconeogenesis | D-Tagatose and Galactitol Utilization: 2, 1
- Glycine and Serine Utilization | Methionine Biosynthesis | Cysteine Biosynthesis | Methionine Degradation: 2, 1
- Fermentations: Lactate | Pentose phosphate pathway | Sugar utilization in Thermotoga | Formaldehyde assimilation: Ribulose monophosphate pathway | Glycolysis and Gluconeogenesis | Entner-Doudoroff Pathway: 2, 1
- Trehalose Uptake and Utilization | Maltose and Maltodextrin Utilization: 2, 2
- Glycerolipid and Glycerophospholipid Metabolism in Bacteria | Glutaredoxins | Glycerol and Glycerol-3-phosphate Uptake and Utilization: 2, 1
- Folate Biosynthesis | Folate Biosynthesis (Phoenix Copy) | 5-FCL-like protein | One-carbon metabolism by tetrahydropterines | Serine-glyoxylate cycle: 2, 2
- Glycogen metabolism: 2, 3
- De Novo Pyrimidine Synthesis: 2, 2
- Deoxyribose and Deoxynucleoside Catabolism | D-ribose utilization: 2, 1
- De Novo Purine Biosynthesis | Purine conversions: 2, 1
- YgfZ | Methionine Biosynthesis | 5-FCL-like protein | Acetyl-CoA pathway of CO2 fixation | One-carbon metabolism by tetrahydropterines | Serine-glyoxylate cycle: 2, 1
- Proline Synthesis | A Hypothetical Protein Related to Proline Metabolism | Proline, 4-hydroxyproline uptake and utilization: 2, 1
- Threonine and Homoserine Biosynthesis: 2, 1
- Glycolysis and Gluconeogenesis, including Archaeal enzymes | D-gluconate and ketogluconates metabolism | Entner-Doudoroff Pathway: 2, 1
- Archaeal lipids: 2, 1
- Pterin biosynthesis: 2, 1
- Deoxyribose and Deoxynucleoside Catabolism | pyrimidine conversions: 2, 1
- Murein hydrolase regulation and cell death | tRNA modification Bacteria | pyrimidine conversions: 2, 1
- Deoxyribose and Deoxynucleoside Catabolism | Adenosyl nucleosidases | Purine conversions | pyrimidine conversions: 2, 1
- Fructooligosaccharides(FOS) and Raffinose Utilization | Sucrose utilization | Sucrose-specific PTS | Sucrose Metabolism: 2, 1
- YgfZ | Histidine Biosynthesis | Zinc regulated enzymes: 2, 2
- YgfZ | De Novo Purine Biosynthesis: 2, 2
- Coenzyme B12 biosynthesis: 2, 1
- Polyprenyl Diphosphate Biosynthesis | Isoprenoid Biosynthesis: 2, 1
- Transport of Manganese: 2, 5
- Alkanesulfonate assimilation: 2, 3
- Cobalt-zinc-cadmium resistance: 2, 1
- Terminal cytochrome C oxidases | Copper homeostasis | Terminal cytochrome C oxidases copy: 2, 2
- Campylobacter Iron Metabolism: 2, 2
- Peptide methionine sulfoxide reductase: 2, 2
- Succinate dehydrogenase: 2, 6
- Purine conversions | Menaquinone Biosynthesis via Futalosine: 2, 1
- HPr catabolite repression system: 1, 1
- Dehydrogenase complexes | Methionine Degradation | Pyruvate metabolism II: acetyl-CoA, acetogenesis from pyruvate: 1, 2
- Oxidative stress: 1, 1
- cAMP signaling in bacteria: 1, 1
- Glutamine, Glutamate, Aspartate and Asparagine Biosynthesis | Ammonia assimilation: 1, 1
- Cyanate hydrolysis | Zinc regulated enzymes | CO2 uptake, carboxysome | Carboxysome | Bacterial cyanide production and tolerance mechanisms: 1, 1
- cAMP signaling in bacteria | Stringent Response, (p)ppGpp metabolism | Purine conversions: 1, 1
- Glycerate metabolism | Glycolysis and Gluconeogenesis, including Archaeal enzymes | Pyruvate metabolism I: anaplerotic reactions, PEP | Glycolysis and Gluconeogenesis | Fermentations: Mixed acid | Entner-Doudoroff Pathway: 1, 1
- Glycolysis and Gluconeogenesis, including Archaeal enzymes | Pyruvate metabolism I: anaplerotic reactions, PEP | Glycolysis and Gluconeogenesis: 1, 1
- Pyruvate metabolism II: acetyl-CoA, acetogenesis from pyruvate: 1, 2
- Formate hydrogenase | Fermentations: Mixed acid | Threonine anaerobic catabolism gene cluster: 1, 2
- Fermentations: Lactate | Cinnamic Acid Degradation | Pyruvate metabolism II: acetyl-CoA, acetogenesis from pyruvate | Biphenyl Degradation | Acetone Butanol Ethanol Synthesis | Central meta-cleavage pathway of aromatic compound degradation | Fermentations: Mixed acid | Tryptophan catabolism: 1, 1
- Proline Synthesis | Proline, 4-hydroxyproline uptake and utilization: 1, 1
- Proline Synthesis | Proline, 4-hydroxyproline uptake and utilization | Glutamate dehydrogenases | Glutamine, Glutamate, Aspartate and Asparagine Biosynthesis | Arginine and Ornithine Degradation: 1, 1
- Peptidoglycan Biosynthesis | Poly-gamma-glutamate biosynthesis | Peptidoglycan Biosynthesis 2 | Glutamine, Glutamate, Aspartate and Asparagine Biosynthesis: 1, 1
- Streptococcal Hyaluronic Acid Capsule | Sucrose Metabolism: 1, 1
- Biogenesis of c-type cytochromes | Experimental tye | Heme and Siroheme Biosynthesis: 1, 1
- Fermentations: Lactate | Ethanolamine utilization | Fermentations: Mixed acid | Acetyl-CoA pathway of CO2 fixation | Threonine anaerobic catabolism gene cluster | Pyruvate metabolism II: acetyl-CoA, acetogenesis from pyruvate: 1, 2
- Pyruvate metabolism I: anaplerotic reactions, PEP | Serine-glyoxylate cycle: 1, 1
- Glyoxylate bypass: 1, 4
- Citrate Metabolism, Transport, and Regulation: 1, 3
- Alanine biosynthesis | Pyruvate Alanine Serine Interconversions: 1, 1
- Stringent Response, (p)ppGpp metabolism: 1, 2
- Histidine Degradation: 1, 1
- De Novo Pyrimidine Synthesis | Macromolecular synthesis operon: 1, 2
- Cyanophycin Metabolism | Glutamine, Glutamate, Aspartate and Asparagine Biosynthesis: 1, 1
- Thiamin biosynthesis | PnuC-like transporters: 1, 1
- Dehydrogenase complexes | Glycolysis and Gluconeogenesis, including Archaeal enzymes | Glycolysis and Gluconeogenesis | Entner-Doudoroff Pathway | Serine-glyoxylate cycle: 1, 1
- Polyamine Metabolism | Arginine and Ornithine Degradation: 1, 1
- Hexitol degradation | Mannitol Utilization: 1, 1
- Fermentations: Lactate | Pentose phosphate pathway: 1, 1
- Glycolysis and Gluconeogenesis, including Archaeal enzymes | Calvin-Benson cycle | Glycolysis and Gluconeogenesis: 1, 1
- Chitin and N-acetylglucosamine utilization | Formaldehyde assimilation: Ribulose monophosphate pathway | Sugar utilization in Thermotogales: 1, 1
- UDP-N-acetylmuramate from Fructose-6-phosphate Biosynthesis | Formaldehyde assimilation: Ribulose monophosphate pathway | Sialic Acid Metabolism: 1, 1
- MLST | Glycerolipid and Glycerophospholipid Metabolism in Bacteria | Dihydroxyacetone kinases | Glycerol and Glycerol-3-phosphate Uptake and Utilization: 1, 2
- Inorganic Sulfur Assimilation | Sulfate assimilation | Cysteine Biosynthesis: 1, 0
- Glutathione: Biosynthesis and gamma-glutamyl cycle | Glutathione: gamma-glutamyl cycle | Glutathione synthesis | Cyanophycin Metabolism | Glutathione: Non-redox reactions: 1, 1
- Cysteine Biosynthesis: 1, 1
- Glycine and Serine Utilization | Serine Biosynthesis | Glycine cleavage system | Serine-glyoxylate cycle | Glycine Biosynthesis | Folate Biosynthesis | Flavohaemoglobin | Photorespiration (oxidative C2 cycle) | Folate Biosynthesis (Phoenix Copy) | 5-FCL-like protein: 1, 1
- Sucrose Metabolism: 1, 1
- De Novo Pyrimidine Synthesis | pyrimidine conversions: 1, 1
- Dihydroxyacetone kinases: 1, 3
- Glycolysis and Gluconeogenesis, including Archaeal enzymes | Calvin-Benson cycle | MLST | Dihydroxyacetone kinases | Glycolysis and Gluconeogenesis: 1, 1
- Glycerol fermenation to 1,3-propanediol | Glycerol and Glycerol-3-phosphate Uptake and Utilization | Respiratory dehydrogenases 1: 1, 1
- Pentose phosphate pathway | YgfZ | De Novo Purine Biosynthesis: 1, 2
- NAD and NADP cofactor biosynthesis global | Nudix proteins (nucleoside triphosphate hydrolases): 1, 2
- Ribosome biogenesis bacterial | tRNA modification Bacteria | rRNA modification Bacteria: 1, 3
- Calvin-Benson cycle | Pentose phosphate pathway | D-ribose utilization | Dihydroxyacetone kinases: 1, 1
- Glycolysis and Gluconeogenesis, including Archaeal enzymes | Calvin-Benson cycle: 1, 1
- Lactose and Galactose Uptake and Utilization | Galactose-inducible PTS: 1, 2
- Biotin biosynthesis: 1, 1
- TCA Cycle: 1, 1
- Lactose and Galactose Uptake and Utilization | Galactosylceramide and Sulfatide metabolism: 1, 1
- polyprenyl synthesis | Isoprenoid Biosynthesis: Interconversions | Archaeal lipids | Isoprenoid Biosynthesis: 1, 1
- Histidine Biosynthesis | Purine conversions: 1, 1
- Chitin and N-acetylglucosamine utilization | Sugar utilization in Thermotogales: 1, 1
- One-carbon metabolism by tetrahydropterines | Serine-glyoxylate cycle: 1, 1
- Staphylococcal pathogenicity islands SaPI | Purine conversions: 1, 1
- cAMP signaling in bacteria | Redox-dependent regulation of nucleus processes | NAD and NADP cofactor biosynthesis global | NAD regulation: 1, 1
- HMG CoA Synthesis: 1, 1
- Glycolate, glyoxylate interconversions: 1, 1
- Photorespiration (oxidative C2 cycle) | 2-phosphoglycolate salvage | Glycolate, glyoxylate interconversions: 1, 1
- Propanediol utilization: 1, 2
- L-rhamnose utilization: 1, 1
- Glycolysis and Gluconeogenesis, including Archaeal enzymes | Calvin-Benson cycle | YgfZ | Glycolysis and Gluconeogenesis | Entner-Doudoroff Pathway: 1, 1
- Glycine and Serine Utilization | Serine Biosynthesis | Pyridoxin (Vitamin B6) Biosynthesis: 1, 1
- Glycolysis and Gluconeogenesis, including Archaeal enzymes | Threonine and Homoserine Biosynthesis | Entner-Doudoroff Pathway: 1, 2
- Pentose phosphate pathway | D-gluconate and ketogluconates metabolism | Sugar utilization in Thermotoga | Formaldehyde assimilation: Ribulose monophosphate pathway | Entner-Doudoroff Pathway: 1, 2
- Calvin-Benson cycle | 2-phosphoglycolate salvage | Pentose phosphate pathway: 1, 1
- D-Galacturonate Utilization | Sugar utilization in Thermotoga | Entner-Doudoroff Pathway: 1, 1
- Lactose and Galactose Uptake and Utilization | Maltose and Maltodextrin Utilization | Entner-Doudoroff Pathway: 1, 2
- Fermentations: Lactate | Pentose phosphate pathway | Pyruvate metabolism II: acetyl-CoA, acetogenesis from pyruvate: 1, 1
- Dehydrogenase complexes | TCA Cycle | Pyruvate metabolism II: acetyl-CoA, acetogenesis from pyruvate: 1, 1
- Redox-dependent regulation of nucleus processes | NAD and NADP cofactor biosynthesis global | NAD regulation: 1, 2
- Aminotransferases:Aromatic Pathway and More, A work in progress | Phenylalanine and Tyrosine Branches from Chorismate: 1, 2
- D-gluconate and ketogluconates metabolism | Sugar utilization in Thermotoga | Entner-Doudoroff Pathway: 1, 1
- Experimental tye | D-gluconate and ketogluconates metabolism: 1, 1
- Alginate metabolism | Mannose Metabolism | Perosamine Synthesis Vibrio: 1, 1
- Calvin-Benson cycle | Pyridoxin (Vitamin B6) Biosynthesis | Glutaredoxins | Redox-dependent regulation of nucleus processes | Glycolysis and Gluconeogenesis | Entner-Doudoroff Pathway: 1, 1
- Folate Biosynthesis | Folate Biosynthesis (Phoenix Copy) | Pentose phosphate pathway: 1, 2
- Leucine Degradation and HMG-CoA Metabolism | Archaeal lipids | Mevalonate Branch of Isoprenoid Biosynthesis | Ketoisovalerate oxidoreductase | Isoprenoid Biosynthesis: 1, 1
- De Novo Pyrimidine Synthesis | Allantoin degradation | YgfZ | Zinc regulated enzymes: 1, 1
- Pentose phosphate pathway | Sugar utilization in Thermotoga | Entner-Doudoroff Pathway: 1, 1
- Chitin and N-acetylglucosamine utilization | Sugar utilization in Thermotogales | Sialic Acid Metabolism: 1, 1
- UDP-N-acetylmuramate from Fructose-6-phosphate Biosynthesis | Sialic Acid Metabolism: 1, 2
- Archaeal lipids | Carotenoids | Polyprenyl Diphosphate Biosynthesis: 1, 3
- Leucine Degradation and HMG-CoA Metabolism | Archaeal lipids | Mevalonate Branch of Isoprenoid Biosynthesis | Isoprenoid Biosynthesis: 1, 1
- Folate Biosynthesis | Folate Biosynthesis (Phoenix Copy) | Nucleoside triphosphate pyrophosphohydrolase MazG: 1, 1
- Folate Biosynthesis | Folate Biosynthesis (Phoenix Copy) | Folate transporters | 5-FCL-like protein | One-carbon metabolism by tetrahydropterines | Serine-glyoxylate cycle: 1, 1
- Common Pathway For Synthesis of Aromatic Compounds (DAHP synthase to chorismate) | Chorismate Synthesis: 1, 2
- Dehydrogenase complexes | Lipoic acid metabolism | Acetoin, butanediol metabolism: 1, 1
- dTDP-rhamnose synthesis | Rhamnose containing glycans | linker unit-arabinogalactan synthesis: 1, 1
- Peptidoglycan Biosynthesis | Methicillin resistance in Staphylococci | Peptidoglycan Biosynthesis 2: 1, 0
- Alpha-acetolactate operon | Murein hydrolase regulation and cell death | Acetoin, butanediol metabolism: 1, 1
- Branched-Chain Amino Acid Biosynthesis | Acetoin, butanediol metabolism: 1, 1
- Dehydrogenase complexes | Pyruvate metabolism II: acetyl-CoA, acetogenesis from pyruvate: 1, 1
- Proline Synthesis | YgfZ | Proline, 4-hydroxyproline uptake and utilization: 1, 1
- Protocatechuate branch of beta-ketoadipate pathway: 1, 2
- Tryptophan synthesis: 1, 1
- Butanol Biosynthesis | Acetone Butanol Ethanol Synthesis: 1, 1
- Acetoin, butanediol metabolism: 1, 1
- Central meta-cleavage pathway of aromatic compound degradation: 1, 1
- Quinolinic acid and its derivatives | YgfZ | Cobalt-zinc-cadmium resistance | NAD and NADP cofactor biosynthesis global | NAD regulation: 1, 0
- De Novo Purine Biosynthesis | Glutathione-regulated potassium-efflux system and associated functions: 1, 1
- Histidine Biosynthesis | Tryptophan synthesis: 1, 1
- Peptidoglycan Biosynthesis | UDP-N-acetylmuramate from Fructose-6-phosphate Biosynthesis | Sialic Acid Metabolism: 1, 1
- D-Sorbitol(D-Glucitol) and L-Sorbose Utilization | Hexitol degradation: 1, 1
- polyprenyl synthesis | Nonmevalonate Branch of Isoprenoid Biosynthesis | Isoprenoid Biosynthesis: 1, 1
- Glutaredoxins: 1, 1
- L-ascorbate utilization (and related gene clusters) | L-Arabinose utilization: 1, 1
- Threonine anaerobic catabolism gene cluster: 1, 1
- Cobalamin synthesis | Coenzyme B12 biosynthesis: 1, 1
- High affinity phosphate transporter and control of PHO regulon | P uptake (cyanobacteria) | Phosphate metabolism: 1, 6
- Transport of Zinc: 1, 5
- Arginine and Ornithine Degradation: 1, 0
- ABC transporter glutamine (TC 3.A.1.3.2): 1, 7
- ECF class transporters: 1, 1
- Purine Utilization | Hydantoin metabolism: 1, 1
- Purine Utilization: 1, 1
- Potassium homeostasis: 1, 1
- Sodium Hydrogen Antiporter: 1, 1
- Thioredoxin-disulfide reductase | Glycine reductase, sarcosine reductase and betaine reductase | pyrimidine conversions | Wyeosine-MimG Biosynthesis: 1, 2
- ZZ gjo need homes: 1, 0
- Threonine degradation | Threonine anaerobic catabolism gene cluster: 1, 0
- Glycine and Serine Utilization | Threonine anaerobic catabolism gene cluster | Pyruvate Alanine Serine Interconversions: 1, 1
- Transport of Iron | Campylobacter Iron Metabolism | Iron acquisition in Vibrio: 1, 1
- D-Tagatose and Galactitol Utilization: 1, 5
- D-gluconate and ketogluconates metabolism: 1, 1
- Osmoregulation | Glycerol fermenation to 1,3-propanediol | Dihydroxyacetone kinases | Glycerol and Glycerol-3-phosphate Uptake and Utilization: 1, 2
- Inositol catabolism: 1, 1
- Mannose Metabolism | Sialic Acid Metabolism: 1, 5
- Melibiose Utilization: 1, 1
- Mannitol Utilization: 1, 4
- Riboflavin, FMN and FAD metabolism | ECF class transporters: 1, 0
- HPr catabolite repression system | Galactose-inducible PTS | Fructose and Mannose Inducible PTS | Sucrose-specific PTS | Mannitol Utilization: 1, 2
- Amidase clustered with urea and nitrile hydratase functions | Urea decomposition: 1, 0
- Methionine Biosynthesis | Cysteine Biosynthesis: 1, 1
- Glycogen metabolism | Maltose and Maltodextrin Utilization: 1, 1
- Methionine Biosynthesis | Autoinducer 2 (AI-2) transport and processing (lsrACDBFGE operon): 1, 1
- Glycine and Serine Utilization | Glycine cleavage system | Photorespiration (oxidative C2 cycle): 1, 1
- Glycine and Serine Utilization | Glycine cleavage system | Photorespiration (oxidative C2 cycle) | YgfZ: 1, 1
- Fatty Acid Biosynthesis FASII | Na+ translocating decarboxylases and related biotin-dependent enzymes: 1, 2
- Glu-tRNA(Gln) transamidation | tRNA aminoacylation | Heme and Siroheme Biosynthesis: 1, 1
- Dehydrogenase complexes | Glycine cleavage system | Lipoic acid metabolism: 1, 2
- Murein hydrolase regulation and cell death: 1, 1
- Glycine reductase, sarcosine reductase and betaine reductase: 1, 2
- Alanine biosynthesis | YgfZ | tRNA modification Bacteria | mcm5s2U biosynthesis in tRNA | Flavohaemoglobin | mnm5U34 biosynthesis bacteria | Fe-S cluster assembly | tRNA modification yeast cytoplasmic | tRNA modification Archaea: 1, 3
- F0F1-type ATP synthase: 1, 8
- Formate hydrogenase: 1, 2
- D-Sorbitol(D-Glucitol) and L-Sorbose Utilization: 1, 5
- Streptococcus pyogenes Virulome | Teichoic and lipoteichoic acids biosynthesis | Methicillin resistance in Staphylococci | D-Alanyl Lipoteichoic Acid Biosynthesis: 1, 4
- Peptidoglycan Biosynthesis | Type IV pilus | Peptidoglycan Biosynthesis 2: 1, 3
- CO2 uptake, carboxysome: 1, 0
- Dehydrogenase complexes | Protein degradation: 1, 2
- Ammonia assimilation: 1, 2
- LOS core oligosaccharide biosynthesis | linker unit-arabinogalactan synthesis: 1, 1
- Menaquinone and Phylloquinone Biosynthesis | Muconate lactonizing enzyme family: 1, 1
- Coenzyme A Biosynthesis | Branched-Chain Amino Acid Biosynthesis: 1, 0

Biomass reaction Biomass: 34.7965 H2O + 40.1701 ATP + 0.005623 NAD + 0.005623 NADP + 0.005623 CoA + 0.005623 FAD + 0.005623 Pyridoxal phosphate + 0.005623 S-Adenosyl-L-methionine + 0.256013 L-Glutamate + 0.005623 Mn2+ + 0.595803 Glycine + 0.005623 Zn2+ + 0.500058 L-Alanine + 0.209101 GTP + 0.333546 L-Lysine + 0.234679 L-Aspartate + 0.005623 Sulfate + 0.288275 L-Arginine + 0.129877 CTP + 0.256013 L-Glutamine + 0.209702 L-Serine + 0.005623 TPP + 0.005623 Cu2+ + 0.149341 L-Methionine + 0.140267 UTP + 0.005623 Ca2+ + 0.055157 L-Tryptophan + 0.180562 L-Phenylalanine + 0.134251 L-Tyrosine + 0.08898 L-Cysteine + 0.005623 Tetrahydrofolate + 0.005623 Cl- + 0.438657 L-Leucine + 0.012552 dATP + 0.092623 L-Histidine + 0.215426 L-Proline + 0.234679 L-Asparagine + 0.005623 Co2+ + 0.411598 L-Valine + 0.246647 L-Threonine + 0.005623 10-Formyltetrahydrofolate + 0.005623 K+ + 0.005623 Riboflavin + 0.010943 dGTP + 0.005623 Mg + 0.005623 Spermidine + 0.282551 L-Isoleucine + 0.005623 5-Methyltetrahydrofolate + 0.010943 dCTP + 0.012552 TTP + 0.092476 Bactoprenyl diphosphate + 0.005623 Iron (Fe3+) + 0.005623 ACP + 0.092476 Peptidoglycan polymer (n subunits) + 0.005623 Fe2+ => 40 ADP + 39.9944 Phosphate + 0.602394 PPi + 40 H+ + Biomass + 0.005623 apo-ACP + 0.092476 Peptidoglycan polymer (n-1 subunits)